Fatty acid synthesis in Streptococcus pneumoniae 4027 06
Subsystem of AGORA2 Streptococcus pneumoniae 4027 06, a genome-scale metabolic model of Streptococcus pneumoniae 4027 06, version 2.01. It holds 92 reactions and 3 genes.

1. 10-methyl-undecanoyl-ACPmalonyl-[acyl-carrier-protein] C-acyltransferase (decarboxylating) (3OAS10M11), EC 2.3.1.41
   10-methyl-undecanoyl-ACP + H+ + Malonyl-[acyl-carrier protein] -> 12-methyl-3-oxo-tridecanoyl-ACP + acyl carrier protein + CO2  (cytosol)
   Genes: SPAR123_RS05350 and SPAR123_RS05325

2. 12-methyl-3-oxo-tridecanoyl-ACPNADP+ oxidoreductase (3OAR12M13), EC 1.1.1.100
   12-methyl-3-oxo-tridecanoyl-ACP + H+ + NADPH <-> 12-methyl-3-hydroxy-tridecanoyl-ACP + NADP+  (cytosol)
   Genes: SPAR123_RS05345

3. 12-methyl-tridecanoyl-ACPmalonyl-[acyl-carrier-protein] C-acyltransferase (decarboxylating) (3OAS12M13), EC 2.3.1.41
   12-methyl-tridecanoyl-ACP + H+ + Malonyl-[acyl-carrier protein] -> 14-methyl-3-oxo-pentadecanoyl-ACP + acyl carrier protein + CO2  (cytosol)
   Genes: SPAR123_RS05325 and SPAR123_RS05350

4. 14-methyl-3-oxo-pentadecanoyl-ACPNADP+ oxidoreductase (3OAR14M15), EC 1.1.1.100
   14-methyl-3-oxo-pentadecanoyl-ACP + H+ + NADPH <-> 14-methyl-3-hydroxy-pentadecanoyl-ACP + NADP+  (cytosol)
   Genes: SPAR123_RS05345

5. 2-methylpropionyl-ACPmalonyl-[acyl-carrier-protein] C-acyltransferase (decarboxylating) (3OAS2M3), EC 2.3.1.41
   2-methylpropionyl-ACP,isobutyryl-ACP + H+ + Malonyl-[acyl-carrier protein] -> 4-methyl-3-oxo-pentanoyl-ACP + acyl carrier protein + CO2  (cytosol)
   Genes: SPAR123_RS05325 and SPAR123_RS05350

6. 4-methyl-3-oxo-pentanoyl-ACPNADP+ oxidoreductase (3OAR4M5), EC 1.1.1.100
   4-methyl-3-oxo-pentanoyl-ACP + H+ + NADPH <-> 4-methyl-3-hydroxy-pentanoyl-ACP + NADP+  (cytosol)
   Genes: SPAR123_RS05345

7. 3-methylbutanoyl-ACPmalonyl-[acyl-carrier-protein] C-acyltransferase (decarboxylating) (3OAS3M4), EC 2.3.1.41
   3-methylbutanoyl-ACP,isovaleryl-ACP + H+ + Malonyl-[acyl-carrier protein] -> 5-methyl-3-oxo-hexanoyl-ACP + acyl carrier protein + CO2  (cytosol)
   Genes: SPAR123_RS05350 and SPAR123_RS05325

8. 5-methyl-3-oxo-hexanoyl-ACPNADP+ oxidoreductase (3OAR5M6), EC 1.1.1.100
   5-methyl-3-oxo-hexanoyl-ACP + H+ + NADPH <-> 5-methyl-3-hydroxy-hexanoyl-ACP + NADP+  (cytosol)
   Genes: SPAR123_RS05345

9. 5-methyl-3-hydroxy-hexanoyl-ACP hydro-lyase (3HAD5M6), EC 4.2.1.59
   5-methyl-3-hydroxy-hexanoyl-ACP -> 5-methyl-trans-hex-2-enoyl-ACP + H2O  (cytosol)

10. 5mthex2eACP[c][e]:nad[c]P+ oxidoreductase (A-specific) (EAR5M6), EC 1.3.1.10
   5-methyl-trans-hex-2-enoyl-ACP + H+ + NADPH -> 5-methyl-hexanoyl-ACP + NADP+  (cytosol)

11. 5-methyl-hexanoyl-ACPmalonyl-[acyl-carrier-protein] C-acyltransferase (decarboxylating) (3OAS5M6), EC 2.3.1.41
   5-methyl-hexanoyl-ACP + H+ + Malonyl-[acyl-carrier protein] -> 7-methyl-3-oxo-octanoyl-ACP + acyl carrier protein + CO2  (cytosol)
   Genes: SPAR123_RS05350 and SPAR123_RS05325

12. 7-methyl-3-oxo-octanoyl-ACPNADP+ oxidoreductase (3OAR7M8), EC 1.1.1.100
   7-methyl-3-oxo-octanoyl-ACP + H+ + NADPH <-> 7-methyl-3-hydroxy-octanoyl-ACP + NADP+  (cytosol)
   Genes: SPAR123_RS05345

13. 7-methyl-3-hydroxy-octanoyl-ACP hydro-lyase (3HAD7M8), EC 4.2.1.59
   7-methyl-3-hydroxy-octanoyl-ACP -> 7-methyl-trans-oct-2-enoyl-ACP + H2O  (cytosol)

14. 7mtoct2eACP[c][e]:nad[c]P+ oxidoreductase (A-specific) (EAR7M8), EC 1.3.1.10
   7-methyl-trans-oct-2-enoyl-ACP + H+ + NADPH -> 7-methyl-octanoyl-ACP + NADP+  (cytosol)

15. 7-methyl-octanoyl-ACPmalonyl-[acyl-carrier-protein] C-acyltransferase (decarboxylating) (3OAS7M8), EC 2.3.1.41
   7-methyl-octanoyl-ACP + H+ + Malonyl-[acyl-carrier protein] -> 9-methyl-3-oxo-decanoyl-ACP + acyl carrier protein + CO2  (cytosol)
   Genes: SPAR123_RS05325 and SPAR123_RS05350

16. 9-methyl-3-oxo-decanoyl-ACPNADP+ oxidoreductase (3OAR9M10), EC 1.1.1.100
   9-methyl-3-oxo-decanoyl-ACP + H+ + NADPH <-> 9-methyl-3-hydroxy-decanoyl-ACP + NADP+  (cytosol)
   Genes: SPAR123_RS05345

17. 9-methyl-3-hydroxy-decanoyl-ACP hydro-lyase (3HAD9M10), EC 4.2.1.59
   9-methyl-3-hydroxy-decanoyl-ACP -> 9-methyl-trans-dec-2-enoyl-ACP + H2O  (cytosol)

18. 9-methyl-trans-dec-2-enoyl-ACPNAD+ oxidoreductase (A-specific) (EAR9M10x), EC 1.3.1.9
   9-methyl-trans-dec-2-enoyl-ACP + H+ + NADH -> 9-methyl-decanoyl-ACP + NAD+  (cytosol)

19. 9-methyl-decanoyl-ACPmalonyl-[acyl-carrier-protein] C-acyltransferase (decarboxylating) (3OAS9M10), EC 2.3.1.41
   9-methyl-decanoyl-ACP + H+ + Malonyl-[acyl-carrier protein] -> 11-methyl-3-oxo-dodecanoyl-ACP + acyl carrier protein + CO2  (cytosol)
   Genes: SPAR123_RS05325 and SPAR123_RS05350

20. 11-methyl-3-oxo-dodecanoyl-ACPNADP+ oxidoreductase (3OAR11M12), EC 1.1.1.100
   11-methyl-3-oxo-dodecanoyl-ACP + H+ + NADPH <-> 11-methyl-3-hydroxy-dodecanoyl-ACP + NADP+  (cytosol)
   Genes: SPAR123_RS05345

21. 11-methyl-3-hydroxy-dodecanoyl-ACP hydro-lyase (3HAD11M12), EC 4.2.1.59
   11-methyl-3-hydroxy-dodecanoyl-ACP -> 11-methyl-trans-dodec-2-enoyl-ACP + H2O  (cytosol)

22. 11-methyl-trans-dodec-2-enoyl-ACPNAD+ oxidoreductase (A-specific) (EAR11M12x), EC 1.3.1.9
   11-methyl-trans-dodec-2-enoyl-ACP + H+ + NADH -> 11-methyl-dodecanoyl-ACP + NAD+  (cytosol)

23. 11-methyl-dodecanoyl-ACPmalonyl-[acyl-carrier-protein] C-acyltransferase (decarboxylating) (3OAS11M12), EC 2.3.1.41
   11-methyl-dodecanoyl-ACP + H+ + Malonyl-[acyl-carrier protein] -> 13-methyl-3-oxo-tetra-decanoyl-ACP + acyl carrier protein + CO2  (cytosol)
   Genes: SPAR123_RS05350 and SPAR123_RS05325

24. 13-methyl-3-oxo-tetra-decanoyl-ACPNADP+ oxidoreductase (3OAR13M14), EC 1.1.1.100
   13-methyl-3-oxo-tetra-decanoyl-ACP + H+ + NADPH <-> 13-methyl-3-hydroxy-tetra-decanoyl-ACP + NADP+  (cytosol)
   Genes: SPAR123_RS05345

25. 13-methyl-3-hydroxy-tetra-decanoyl-ACP hydro-lyase (3HAD13M14), EC 4.2.1.59
   13-methyl-3-hydroxy-tetra-decanoyl-ACP -> 13-methyl-trans-tetra-dec-2-enoyl-ACP + H2O  (cytosol)

26. 13-methyl-trans-tetra-dec-2-enoyl-ACPNAD+ oxidoreductase (A-specific) (EAR13M14x), EC 1.3.1.9
   13-methyl-trans-tetra-dec-2-enoyl-ACP + H+ + NADH -> 13-methyl-tetra-decanoyl-ACP + NAD+  (cytosol)

27. 13-methyl-tetra-decanoyl-ACPmalonyl-[acyl-carrier-protein] C-acyltransferase (decarboxylating) (3OAS13M14), EC 2.3.1.41
   13-methyl-tetra-decanoyl-ACP + H+ + Malonyl-[acyl-carrier protein] -> 15-methyl-3-oxo-hexa-decanoyl-ACP + acyl carrier protein + CO2  (cytosol)
   Genes: SPAR123_RS05325 and SPAR123_RS05350

28. 15-methyl-3-oxo-hexa-decanoyl-ACPNADP+ oxidoreductase (3OAR15M16), EC 1.1.1.100
   15-methyl-3-oxo-hexa-decanoyl-ACP + H+ + NADPH <-> 15-methyl-3-hydroxy-hexa-decanoyl-ACP + NADP+  (cytosol)
   Genes: SPAR123_RS05345

29. 15-methyl-3-hydroxy-hexa-decanoyl-ACP hydro-lyase (3HAD15M16), EC 4.2.1.59
   15-methyl-3-hydroxy-hexa-decanoyl-ACP -> 15-methyl-trans-hexa-dec-2-enoyl-ACP + H2O  (cytosol)

30. 15mtpalm2eACP[c][e]:nad[c]P+ oxidoreductase (A-specific) (EAR15M16), EC 1.3.1.10
   15-methyl-trans-hexa-dec-2-enoyl-ACP + H+ + NADPH -> 15-methyl-hexa-decanoyl-ACP + NADP+  (cytosol)

31. 4-methyl-3-oxo-hexanoyl-ACPmalonyl-[acyl-carrier-protein] C-acyltransferase (decarboxylating) (3OAS4M3O6), EC 2.3.1.41
   2-methylbutanoyl-ACP,2-methylbutyryl-ACP + H+ + Malonyl-[acyl-carrier protein] -> 4-methyl-3-oxo-hexanoyl-ACP + acyl carrier protein + CO2  (cytosol)
   Genes: SPAR123_RS05350 and SPAR123_RS05325

32. 4-methyl-3-oxo-hexanoyl-ACPNADP+ oxidoreductase (3OAR4M6), EC 1.1.1.100
   4-methyl-3-oxo-hexanoyl-ACP + H+ + NADPH <-> 4-methyl-3-hydroxy-hexanoyl-ACP + NADP+  (cytosol)
   Genes: SPAR123_RS05345

33. 4-methyl-3-hydroxy-hexanoyl-ACP hydro-lyase (3HAD4M6), EC 4.2.1.59
   4-methyl-3-hydroxy-hexanoyl-ACP -> 4-methyl-trans-hex-2-enoyl-ACP + H2O  (cytosol)

34. 4mthex2eACP[c][e]:nad[c]P+ oxidoreductase (A-specific) (EAR4M6), EC 1.3.1.10
   4-methyl-trans-hex-2-enoyl-ACP + H+ + NADPH -> 4-methyl-hexanoyl-ACP + NADP+  (cytosol)

35. 4-methyl-hexanoyl-ACPmalonyl-[acyl-carrier-protein] C-acyltransferase (decarboxylating) (3OAS4M6), EC 2.3.1.41
   4-methyl-hexanoyl-ACP + H+ + Malonyl-[acyl-carrier protein] -> 6-methyl-3-oxo-octanoyl-ACP + acyl carrier protein + CO2  (cytosol)
   Genes: SPAR123_RS05350 and SPAR123_RS05325

36. 6-methyl-3-oxo-octanoyl-ACPNADP+ oxidoreductase (3OAR6M8), EC 1.1.1.100
   6-methyl-3-oxo-octanoyl-ACP + H+ + NADPH <-> 6-methyl-3-hydroxy-octanoyl-ACP + NADP+  (cytosol)
   Genes: SPAR123_RS05345

37. 6-methyl-3-hydroxy-octanoyl-ACP hydro-lyase (3HAD6M8), EC 4.2.1.59
   6-methyl-3-hydroxy-octanoyl-ACP -> 6-methyl-trans-oct-2-enoyl-ACP + H2O  (cytosol)

38. 6-methyl-trans-oct-2-enoyl-ACPNAD+ oxidoreductase (A-specific) (EAR6M8x), EC 1.3.1.9
   6-methyl-trans-oct-2-enoyl-ACP + H+ + NADH -> 6-methyl-octanoyl-ACP + NAD+  (cytosol)

39. 6-methyl-octanoyl-ACPmalonyl-[acyl-carrier-protein] C-acyltransferase (decarboxylating) (3OAS6M8), EC 2.3.1.41
   6-methyl-octanoyl-ACP + H+ + Malonyl-[acyl-carrier protein] -> 8-methyl-3-oxo-decanoyl-ACP + acyl carrier protein + CO2  (cytosol)
   Genes: SPAR123_RS05350 and SPAR123_RS05325

40. 8-methyl-3-oxo-decanoyl-ACPNADP+ oxidoreductase (3OAR8M10), EC 1.1.1.100
   8-methyl-3-oxo-decanoyl-ACP + H+ + NADPH <-> 8-methyl-3-hydroxy-decanoyl-ACP + NADP+  (cytosol)
   Genes: SPAR123_RS05345

41. 8-methyl-3-hydroxy-decanoyl-ACP hydro-lyase (3HAD8M10), EC 4.2.1.59
   8-methyl-3-hydroxy-decanoyl-ACP -> 8-methyl-trans-dec-2-enoyl-ACP + H2O  (cytosol)

42. 8-methyl-trans-dec-2-enoyl-ACPNAD+ oxidoreductase (A-specific) (EAR8M10x), EC 1.3.1.9
   8-methyl-trans-dec-2-enoyl-ACP + H+ + NADH -> 8-methyl-decanoyl-ACP + NAD+  (cytosol)

43. 8-methyl-decanoyl-ACPmalonyl-[acyl-carrier-protein] C-acyltransferase (decarboxylating) (3OAS8M10), EC 2.3.1.41
   8-methyl-decanoyl-ACP + H+ + Malonyl-[acyl-carrier protein] -> 10-methyl-3-oxo-dodecanoyl-ACP + acyl carrier protein + CO2  (cytosol)
   Genes: SPAR123_RS05350 and SPAR123_RS05325

44. 10-methyl-3-oxo-dodecanoyl-ACPNADP+ oxidoreductase (3OAR10M12), EC 1.1.1.100
   10-methyl-3-oxo-dodecanoyl-ACP + H+ + NADPH <-> 10-methyl-3-hydroxy-dodecanoyl-ACP + NADP+  (cytosol)
   Genes: SPAR123_RS05345

45. 10-methyl-3-hydroxy-dodecanoyl-ACP hydro-lyase (3HAD10M12), EC 4.2.1.59
   10-methyl-3-hydroxy-dodecanoyl-ACP -> 10-methyl-trans-dodec-2-enoyl-ACP + H2O  (cytosol)

46. 10mtddec2eACP[c][e]:nad[c]P+ oxidoreductase (A-specific) (EAR10M12), EC 1.3.1.10
   10-methyl-trans-dodec-2-enoyl-ACP + H+ + NADPH -> 10-methyl-dodecanoyl-ACP + NADP+  (cytosol)

47. 10-methyl-dodecanoyl-ACPmalonyl-[acyl-carrier-protein] C-acyltransferase (decarboxylating) (3OAS10M12), EC 2.3.1.41
   10-methyl-dodecanoyl-ACP + H+ + Malonyl-[acyl-carrier protein] -> 12-methyl-3-oxo-tetra-decanoyl-ACP + acyl carrier protein + CO2  (cytosol)
   Genes: SPAR123_RS05325 and SPAR123_RS05350

48. 12-methyl-3-oxo-tetra-decanoyl-ACPNADP+ oxidoreductase (3OAR12M14), EC 1.1.1.100
   12-methyl-3-oxo-tetra-decanoyl-ACP + H+ + NADPH <-> 12-methyl-3-hydroxy-tetra-decanoyl-ACP + NADP+  (cytosol)
   Genes: SPAR123_RS05345

49. 12-methyl-3-hydroxy-tetra-decanoyl-ACP hydro-lyase (3HAD12M14), EC 4.2.1.59
   12-methyl-3-hydroxy-tetra-decanoyl-ACP -> 12-methyl-trans-tetra-dec-2-enoyl-ACP + H2O  (cytosol)

50. 12-methyl-trans-tetra-dec-2-enoyl-ACPNAD+ oxidoreductase (A-specific) (EAR12M14x), EC 1.3.1.9
   12-methyl-trans-tetra-dec-2-enoyl-ACP + H+ + NADH -> 12-methyl-tetra-decanoyl-ACP + NAD+  (cytosol)

51. 12-methyl-tetra-decanoyl-ACPmalonyl-[acyl-carrier-protein] C-acyltransferase (decarboxylating) (3OAS12M14), EC 2.3.1.41
   12-methyl-tetra-decanoyl-ACP + H+ + Malonyl-[acyl-carrier protein] -> 14-methyl-3-oxo-hexa-decanoyl-ACP + acyl carrier protein + CO2  (cytosol)
   Genes: SPAR123_RS05350 and SPAR123_RS05325

52. 14-methyl-3-oxo-hexa-decanoyl-ACPNADP+ oxidoreductase (3OAR14M16), EC 1.1.1.100
   14-methyl-3-oxo-hexa-decanoyl-ACP + H+ + NADPH <-> 14-methyl-3-hydroxy-hexa-decanoyl-ACP + NADP+  (cytosol)
   Genes: SPAR123_RS05345

53. 14-methyl-3-hydroxy-hexa-decanoyl-ACP hydro-lyase (3HAD14M16), EC 4.2.1.59
   14-methyl-3-hydroxy-hexa-decanoyl-ACP -> 14-methyl-trans-hexa-dec-2-enoyl-ACP + H2O  (cytosol)

54. 14mtpalm2eACP[c][e]:nad[c]P+ oxidoreductase (A-specific) (EAR14M16), EC 1.3.1.10
   14-methyl-trans-hexa-dec-2-enoyl-ACP + H+ + NADPH -> 14-methyl-hexa-decanoyl-ACP + NADP+  (cytosol)

55. 4-methyl-pentanoyl-ACPmalonyl-[acyl-carrier-protein] C-acyltransferase (decarboxylating) (3OAS4M5), EC 2.3.1.41
   4-methyl-pentanoyl-ACP + H+ + Malonyl-[acyl-carrier protein] -> 6-methyl-3-oxo-heptanoyl-ACP + acyl carrier protein + CO2  (cytosol)
   Genes: SPAR123_RS05325 and SPAR123_RS05350

56. 6-methyl-3-oxo-heptanoyl-ACPNADP+ oxidoreductase (3OAR6M7), EC 1.1.1.100
   6-methyl-3-oxo-heptanoyl-ACP + H+ + NADPH <-> 6-methyl-3-hydroxy-heptanoyl-ACP + NADP+  (cytosol)
   Genes: SPAR123_RS05345

57. 6-methyl-heptanoyl-ACPmalonyl-[acyl-carrier-protein] C-acyltransferase (decarboxylating) (3OAS6M7), EC 2.3.1.41
   6-methyl-heptanoyl-ACP + H+ + Malonyl-[acyl-carrier protein] -> 8-methyl-3-oxo-nonanoyl-ACP + acyl carrier protein + CO2  (cytosol)
   Genes: SPAR123_RS05325 and SPAR123_RS05350

58. 8-methyl-3-oxo-nonanoyl-ACPNADP+ oxidoreductase (3OAR8M9), EC 1.1.1.100
   8-methyl-3-oxo-nonanoyl-ACP + H+ + NADPH <-> 8-methyl-3-hydroxy-nonanoyl-ACP + NADP+  (cytosol)
   Genes: SPAR123_RS05345

59. 8-methyl-nonanoyl-ACPmalonyl-[acyl-carrier-protein] C-acyltransferase (decarboxylating) (3OAS8M9), EC 2.3.1.41
   8-methyl-nonanoyl-ACP + H+ + Malonyl-[acyl-carrier protein] -> 10-methyl-3-oxo-undecanoyl-ACP + acyl carrier protein + CO2  (cytosol)
   Genes: SPAR123_RS05350 and SPAR123_RS05325

60. 10-methyl-3-oxo-undecanoyl-ACPNADP+ oxidoreductase (3OAR10M11), EC 1.1.1.100
   10-methyl-3-oxo-undecanoyl-ACP + H+ + NADPH <-> 10-methyl-3-hydroxy-undecanoyl-ACP + NADP+  (cytosol)
   Genes: SPAR123_RS05345

61. beta-ketoacyl-ACP synthase (KAS14), EC 2.3.1.41
   Acetyl-ACP + H+ + Malonyl-[acyl-carrier protein] -> acyl carrier protein + Acetoacetyl-ACP + CO2  (cytosol)
   Genes: SPAR123_RS05325 and SPAR123_RS05350

62. 3-oxoacyl-[acyl-carrier-protein] reductase (n-C4:0) (3OAR40), EC 1.1.1.100
   Acetoacetyl-ACP + H+ + NADPH <-> (3R)-3-Hydroxyacyl-[acyl-carrier protein] + NADP+  (cytosol)
   Genes: SPAR123_RS05345

63. 3-hydroxyacyl-[acyl-carrier-protein] dehydratase (n-C4:0) (3HAD40), EC 4.2.1.59
   (3R)-3-Hydroxyacyl-[acyl-carrier protein] -> But-2-enoyl-[acyl-carrier protein] + H2O  (cytosol)

64. enoyl-[acyl-carrier-protein] reductase (NADH) (n-C4:0) (EAR40x), EC 1.3.1.9
   But-2-enoyl-[acyl-carrier protein] + H+ + NADH -> Butyryl-ACP (n-C4:0ACP) + NAD+  (cytosol)

65. 3-oxoacyl-[acyl-carrier-protein] synthase (n-C6:0) (3OAS60), EC 2.3.1.41
   Butyryl-ACP (n-C4:0ACP) + H+ + Malonyl-[acyl-carrier protein] -> 3-Oxohexanoyl-[acyl-carrier protein] + acyl carrier protein + CO2  (cytosol)
   Genes: SPAR123_RS05350 and SPAR123_RS05325

66. 3-oxoacyl-[acyl-carrier-protein] reductase (n-C6:0) (3OAR60), EC 1.1.1.100
   3-Oxohexanoyl-[acyl-carrier protein] + H+ + NADPH <-> (R)-3-Hydroxyhexanoyl-[acyl-carrier protein] + NADP+  (cytosol)
   Genes: SPAR123_RS05345

67. 3-hydroxyacyl-[acyl-carrier-protein] dehydratase (n-C6:0) (3HAD60), EC 4.2.1.59
   (R)-3-Hydroxyhexanoyl-[acyl-carrier protein] -> H2O + trans-Hex-2-enoyl-[acyl-carrier protein]  (cytosol)

68. enoyl-[acyl-carrier-protein] reductase (NADH) (n-C6:0) (EAR60x), EC 1.3.1.9
   H+ + NADH + trans-Hex-2-enoyl-[acyl-carrier protein] -> Hexanoyl-ACP (n-C6:0ACP) + NAD+  (cytosol)

69. 3-oxoacyl-[acyl-carrier-protein] synthase (n-C8:0) (3OAS80), EC 2.3.1.41
   H+ + Hexanoyl-ACP (n-C6:0ACP) + Malonyl-[acyl-carrier protein] -> 3-Oxooctanoyl-[acyl-carrier protein] + acyl carrier protein + CO2  (cytosol)
   Genes: SPAR123_RS05350 and SPAR123_RS05325

70. 3-oxoacyl-[acyl-carrier-protein] reductase (n-C8:0) (3OAR80), EC 1.1.1.100
   3-Oxooctanoyl-[acyl-carrier protein] + H+ + NADPH <-> (R)-3-Hydroxyoctanoyl-[acyl-carrier protein] + NADP+  (cytosol)
   Genes: SPAR123_RS05345

71. 3-hydroxyacyl-[acyl-carrier-protein] dehydratase (n-C8:0) (3HAD80), EC 4.2.1.59
   (R)-3-Hydroxyoctanoyl-[acyl-carrier protein] -> H2O + trans-Oct-2-enoyl-[acyl-carrier protein]  (cytosol)

72. enoyl-[acyl-carrier-protein] reductase (NADH) (n-C8:0) (EAR80x), EC 1.3.1.9
   H+ + NADH + trans-Oct-2-enoyl-[acyl-carrier protein] -> NAD+ + Octanoyl-ACP (n-C8:0ACP)  (cytosol)

73. 3-oxoacyl-[acyl-carrier-protein] synthase (n-C10:0) (3OAS100), EC 2.3.1.41
   H+ + Malonyl-[acyl-carrier protein] + Octanoyl-ACP (n-C8:0ACP) -> 3-Oxodecanoyl-[acyl-carrier protein] + acyl carrier protein + CO2  (cytosol)
   Genes: SPAR123_RS05350 and SPAR123_RS05325

74. 3-oxoacyl-[acyl-carrier-protein] reductase (n-C10:0) (3OAR100), EC 1.1.1.100
   3-Oxodecanoyl-[acyl-carrier protein] + H+ + NADPH <-> (R)-3-Hydroxydecanoyl-[acyl-carrier protein] + NADP+  (cytosol)
   Genes: SPAR123_RS05345

75. 3-hydroxyacyl-[acyl-carrier-protein] dehydratase (n-C10:0) (3HAD100), EC 4.2.1.59
   (R)-3-Hydroxydecanoyl-[acyl-carrier protein] -> H2O + trans-Dec-2-enoyl-[acyl-carrier protein]  (cytosol)

76. enoyl-[acyl-carrier-protein] reductase (NADH) (n-C10:0) (EAR100x), EC 1.3.1.9
   H+ + NADH + trans-Dec-2-enoyl-[acyl-carrier protein] -> Decanoyl-ACP (n-C10:0ACP) + NAD+  (cytosol)

77. 3-oxoacyl-[acyl-carrier-protein] synthase (n-C12:0) (3OAS120), EC 2.3.1.41
   Decanoyl-ACP (n-C10:0ACP) + H+ + Malonyl-[acyl-carrier protein] -> 3-Oxododecanoyl-[acyl-carrier protein] + acyl carrier protein + CO2  (cytosol)
   Genes: SPAR123_RS05350 and SPAR123_RS05325

78. 3-oxoacyl-[acyl-carrier-protein] reductase (n-C12:0) (3OAR120), EC 1.1.1.100
   3-Oxododecanoyl-[acyl-carrier protein] + H+ + NADPH <-> (R)-3-Hydroxydodecanoyl-[acyl-carrier protein] + NADP+  (cytosol)
   Genes: SPAR123_RS05345

79. 3-hydroxyacyl-[acyl-carrier-protein] dehydratase (n-C12:0) (3HAD120), EC 4.2.1.59
   (R)-3-Hydroxydodecanoyl-[acyl-carrier protein] -> H2O + trans-Dodec-2-enoyl-[acyl-carrier protein]  (cytosol)

80. enoyl-[acyl-carrier-protein] reductase (NADH) (n-C12:0) (EAR120x), EC 1.3.1.9
   H+ + NADH + trans-Dodec-2-enoyl-[acyl-carrier protein] -> Dodecanoyl-ACP (n-C12:0ACP) + NAD+  (cytosol)

81. 3-oxoacyl-[acyl-carrier-protein] synthase (n-C14:0) (3OAS140), EC 2.3.1.41
   Dodecanoyl-ACP (n-C12:0ACP) + H+ + Malonyl-[acyl-carrier protein] -> 3-Oxotetradecanoyl-[acyl-carrier protein] + acyl carrier protein + CO2  (cytosol)
   Genes: SPAR123_RS05350 and SPAR123_RS05325

82. 3-oxoacyl-[acyl-carrier-protein] reductase (n-C14:0) (3OAR140), EC 1.1.1.100
   3-Oxotetradecanoyl-[acyl-carrier protein] + H+ + NADPH <-> (R)-3-Hydroxytetradecanoyl-[acyl-carrier protein] + NADP+  (cytosol)
   Genes: SPAR123_RS05345

83. 3-hydroxyacyl-[acyl-carrier-protein] dehydratase (n-C14:0) (3HAD140), EC 4.2.1.59
   (R)-3-Hydroxytetradecanoyl-[acyl-carrier protein] -> H2O + trans-Tetradec-2-enoyl-[acyl-carrier protein]  (cytosol)

84. enoyl-[acyl-carrier-protein] reductase (NADH) (n-C14:0) (EAR140x), EC 1.3.1.9
   H+ + NADH + trans-Tetradec-2-enoyl-[acyl-carrier protein] -> Myristoyl-ACP (n-C14:0ACP) + NAD+  (cytosol)

85. 3-oxoacyl-[acyl-carrier-protein] synthase (n-C16:0) (3OAS160), EC 2.3.1.41
   H+ + Malonyl-[acyl-carrier protein] + Myristoyl-ACP (n-C14:0ACP) -> 3-Oxohexadecanoyl-[acyl-carrier protein] + acyl carrier protein + CO2  (cytosol)
   Genes: SPAR123_RS05325 and SPAR123_RS05350

86. 3-oxoacyl-[acyl-carrier-protein] reductase (n-C16:0) (3OAR160), EC 1.1.1.100
   3-Oxohexadecanoyl-[acyl-carrier protein] + H+ + NADPH <-> R-3-hydroxypalmitoyl-[acyl-carrier protein] + NADP+  (cytosol)
   Genes: SPAR123_RS05345

87. 3-hydroxyacyl-[acyl-carrier-protein] dehydratase (n-C16:0) (3HAD160), EC 4.2.1.59
   R-3-hydroxypalmitoyl-[acyl-carrier protein] -> H2O + trans-Hexadec-2-enoyl-[acyl-carrier protein]  (cytosol)

88. enoyl-[acyl-carrier-protein] reductase (NADH) (n-C16:0) (EAR160x), EC 1.3.1.9
   H+ + NADH + trans-Hexadec-2-enoyl-[acyl-carrier protein] -> NAD+ + Palmitoyl-ACP (n-C16:0ACP)  (cytosol)

89. 3-oxoacyl-[acyl-carrier-protein] synthase (n-C18:0) (3OAS180), EC 2.3.1.41
   H+ + Malonyl-[acyl-carrier protein] + Palmitoyl-ACP (n-C16:0ACP) -> 3-Oxooctadecanoyl-[acyl-carrier protein] + acyl carrier protein + CO2  (cytosol)
   Genes: SPAR123_RS05350 and SPAR123_RS05325

90. 3-oxoacyl-[acyl-carrier-protein] reductase (n-C18:0) (3OAR180), EC 1.1.1.100
   3-Oxooctadecanoyl-[acyl-carrier protein] + H+ + NADPH <-> (R)-3-Hydroxyoctadecanoyl-[acyl-carrier protein] + NADP+  (cytosol)
   Genes: SPAR123_RS05345

91. 3-hydroxyacyl-[acyl-carrier-protein] dehydratase (n-C18:0) (3HAD180), EC 4.2.1.59
   (R)-3-Hydroxyoctadecanoyl-[acyl-carrier protein] -> H2O + trans-octadec-2-enoyl-[acyl-carrier protein]  (cytosol)

92. enoyl-[acyl-carrier-protein] reductase (NADH) (n-C18:0) (EAR180x), EC 1.3.1.9
   H+ + NADH + trans-octadec-2-enoyl-[acyl-carrier protein] -> NAD+ + Octadecanoyl-ACP (n-C18:0ACP)  (cytosol)

Genes: SPAR123_RS05345, SPAR123_RS05350, SPAR123_RS05325